bin36_IDBA_re-assembly_contigs.fa_assembly.RAST.mdl (vicru93/Community-scale-metabolic-modelling-in-AD): Biotin metabolism
Organism: an organism or community that the file does not name
4 reactions and 6 genes.
The model file names no subsystems; reactions are grouped by the subsystem or pathway that their identifiers have in BiGG, VMH, KEGG or MetaCyc, so a group may be only a fragment of its pathway.

1. 6-Carboxyhyxanoate:CoA ligase (AMP-forming), EC 6.2.1.14
   ATP + CoA + Pimelate => PPi + AMP + H+ + Pimeloyl-CoA  (cytosol)
   Genes: bin36_IDBA_re-assembly_contigs.fa_assembly.RAST.CDS.820_mRNA and bin36_IDBA_re-assembly_contigs.fa_assembly.RAST.CDS.820

2. 6-Carboxyhexanoyl-CoA:L-alanine C-carboxyhexanoyltransferase (decarboxylating), EC 2.3.1.47
   L-Alanine + H+ + Pimeloyl-CoA => CoA + CO2 + 8-Amino-7-oxononanoate  (cytosol)
   Genes: bin36_IDBA_re-assembly_contigs.fa_assembly.RAST.CDS.819_mRNA and bin36_IDBA_re-assembly_contigs.fa_assembly.RAST.CDS.819

3. S-Adenosyl-L-methionine:8-amino-7-oxononanoate aminotransferase, EC 2.6.1.62
   S-Adenosyl-L-methionine + 8-Amino-7-oxononanoate <=> 7-8-Diaminononanoate + S-Adenosyl-4-methylthio-2-oxobutanoate  (cytosol)
   Genes: bin36_IDBA_re-assembly_contigs.fa_assembly.RAST.CDS.1930_mRNA and bin36_IDBA_re-assembly_contigs.fa_assembly.RAST.CDS.1930

4. RXN-11484, EC 2.3.1.47
   L-Alanine + H+ + 7-Hydroxy-7-oxoheptanoyl-[acyl-carrier protein] => CO2 + 8-Amino-7-oxononanoate + ACP  (cytosol)
   Genes: bin36_IDBA_re-assembly_contigs.fa_assembly.RAST.CDS.819_mRNA and bin36_IDBA_re-assembly_contigs.fa_assembly.RAST.CDS.819

Genes: bin36_IDBA_re-assembly_contigs.fa_assembly.RAST.CDS.1930_mRNA, bin36_IDBA_re-assembly_contigs.fa_assembly.RAST.CDS.1930, bin36_IDBA_re-assembly_contigs.fa_assembly.RAST.CDS.820_mRNA, bin36_IDBA_re-assembly_contigs.fa_assembly.RAST.CDS.820, bin36_IDBA_re-assembly_contigs.fa_assembly.RAST.CDS.819_mRNA, bin36_IDBA_re-assembly_contigs.fa_assembly.RAST.CDS.819